One subsystem of AGORA2 Escherichia coli KTE155, a genome-scale metabolic model of Escherichia coli KTE155, version 2.01: 13 reactions and 13 genes.

1. adenylsuccinate lyase, EC 4.3.2.2
   N6-(1,2-Dicarboxyethyl)-AMP <-> AMP + Fumarate  (cytosol)
   Genes: (A319_RS15925 or WP_000423742.1) or (A319_RS15925 or WP_000423742.1)

2. adenylosuccinate lyase, EC 4.3.2.2
   (S)-2-[5-Amino-1-(5-phospho-D-ribosyl)imidazole-4-carboxamido]succinate <-> 5-Amino-1-(5-Phospho-D-ribosyl)imidazole-4-carboxamide + Fumarate  (cytosol)
   Genes: (WP_000423742.1 or A319_RS15925) or (WP_000423742.1 or A319_RS15925)

3. Phosphoribosylaminoimidazolecarboxamide Formyltransferase, EC 2.1.2.3
   10-Formyltetrahydrofolate + 5-Amino-1-(5-Phospho-D-ribosyl)imidazole-4-carboxamide <-> 5-Formamido-1-(5-phospho-D-ribosyl)imidazole-4-carboxamide + 5,6,7,8-Tetrahydrofolate  (cytosol)
   Genes: 1182729.3.4482_12.peg

4. IMP Cyclohydrolase, EC 2.1.2.3, 3.5.4.10
   Water + IMP <-> 5-Formamido-1-(5-phospho-D-ribosyl)imidazole-4-carboxamide  (cytosol)
   Genes: 1182729.3.4482_12.peg

5. Glutamine Phosphoribosyldiphosphate Amidotransferase, EC 2.4.2.14
   L-glutamine + Water + 5-Phospho-alpha-D-ribose 1-diphosphate -> L-glutamate + Diphosphate + 5-Phospho-beta-D-ribosylamine  (cytosol)
   Genes: 1182729.3.2735.peg

6. phosphoribosylglycinamide synthetase, EC 6.3.4.13
   ATP + Glycine + 5-Phospho-beta-D-ribosylamine -> ADP + N1-(5-Phospho-D-ribosyl)glycinamide + proton + hydrogenphosphate  (cytosol)
   Genes: 1182729.3.4481.peg

7. phosphoribosylglycinamide formyltransferase, irreversible, EC 2.1.2.2
   10-Formyltetrahydrofolate + N1-(5-Phospho-D-ribosyl)glycinamide -> N2-Formyl-N1-(5-phospho-D-ribosyl)glycinamide + proton + 5,6,7,8-Tetrahydrofolate  (cytosol)
   Genes: 1182729.3.2919_3.peg

8. Phosphoribosylformylglycinamidine Synthase, EC 6.3.5.3
   ATP + N2-Formyl-N1-(5-phospho-D-ribosyl)glycinamide + L-glutamine + Water -> ADP + 2-(Formamido)-N1-(5-phospho-D-ribosyl)acetamidine + L-glutamate + proton + hydrogenphosphate  (cytosol)
   Genes: 1182729.3.2981_5_6.peg or 1182729.3.2981_5_6.peg

9. phosphoribosylaminoimidazole synthase, EC 6.3.3.1
   ATP + 2-(Formamido)-N1-(5-phospho-D-ribosyl)acetamidine -> ADP + 5-amino-1-(5-phospho-D-ribosyl)imidazole + 2 proton + hydrogenphosphate  (cytosol)
   Genes: 1182729.3.2918_8.peg

10. Phosphoribosylaminoimidazole carboxylase, EC 4.1.1.21
   5-amino-1-(5-phospho-D-ribosyl)imidazole + ATP + Bicarbonate -> 5-amino-1-(5-phospho-D-ribosyl)imidazole-4-carboxylate + ADP + proton + hydrogenphosphate  (cytosol)
   Genes: 1182729.3.1450_9.peg

11. phosphoribosylaminoimidazolesuccinocarboxamide synthase, EC 6.3.2.6
   5-amino-1-(5-phospho-D-ribosyl)imidazole-4-carboxylate + L-aspartate + ATP -> (S)-2-[5-Amino-1-(5-phospho-D-ribosyl)imidazole-4-carboxamido]succinate + ADP + proton + hydrogenphosphate  (cytosol)
   Genes: 1182729.3.2894_10.peg

12. GAR transformylase-T, EC 2.1.2.-
   ATP + Formate + N1-(5-Phospho-D-ribosyl)glycinamide -> ADP + N2-Formyl-N1-(5-phospho-D-ribosyl)glycinamide + proton + hydrogenphosphate  (cytosol)
   Genes: A319_RS10820 or WP_000173484.1

13. Insosine Kinase, EC 2.7.1.73
   ATP + Inosine -> ADP + proton + IMP  (cytosol)
   Genes: A319_RS17175

Genes: A319_RS15925, WP_000423742.1, 1182729.3.4482_12.peg, 1182729.3.1450_9.peg, 1182729.3.2919_3.peg, A319_RS10820, WP_000173484.1, 1182729.3.2735.peg, A319_RS17175, 1182729.3.4481.peg, 1182729.3.2918_8.peg, 1182729.3.2894_10.peg, 1182729.3.2981_5_6.peg

Subsystem: Purine synthesis